One subsystem of Model Exported from COBRA Toolbox (segrelab/Prochlorococcus_Model), a genome-scale metabolic model of Prochlorococcus marinus subsp. pastoris str. CCMP1986: 12 reactions and 12 genes.

1. pyruvate:pyruvate acetaldehydetransferase
   2 Pyruvate => CO2 + 2-Acetolactate  (cytoplasm)
   Genes: COBRAProtein202 [PMM0526] and COBRAProtein399 [PMM1154]

2. 2,3-Dihydroxy-3-methylbutanoate:NADP+ oxidoreductase
   NADPH + H+ + 2-Acetolactate => NADP+ + 2_3-Dihydroxy-3-methylbutanoate  (cytoplasm)
   Genes: COBRAProtein444 [PMM1315]

3. 2,3-Dihydroxy-3-methylbutanoate hydro-lyase
   2_3-Dihydroxy-3-methylbutanoate => H2O + 3-Methyl-2-oxobutanoic acid  (cytoplasm)
   Genes: COBRAProtein286 [PMM0774]

4. 5,10-Methylenetetrahydrofolate:3-methyl-2-oxobutanoate hydroxymethyltransferase
   H2O + 3-Methyl-2-oxobutanoic acid + 5_10-Methylenetetrahydrofolate => Tetrahydrofolate + 2-Dehydropantoate  (cytoplasm)
   Genes: COBRAProtein442 [PMM1310]

5. (R)-Pantoate:NADP+ 2-oxidoreductase
   NADPH + H+ + 2-Dehydropantoate => NADP+ + (R)-Pantoate  (cytoplasm)

6. (R)-Pantoate:beta-alanine ligase
   ATP + beta-Alanine + (R)-Pantoate <=> Diphosphate + AMP + Pantothenate  (cytoplasm)
   Genes: COBRAProtein514 [PMM1590]

7. ATP:pantothenate 4-phosphotransferase
   ATP + Pantothenate => ADP + D-4-Phosphopantothenate  (cytoplasm)
   Genes: COBRAProtein23 [PMM0078] and COBRAProtein25 [PMM0080] and COBRAProtein167 [PMM0433]

8. (R)-4-Phosphopantothenate:L-cysteine ligase
   ATP + L-Cysteine + D-4-Phosphopantothenate => Diphosphate + AMP + (R)-4-Phosphopantothenoyl-L-cysteine  (cytoplasm)
   Genes: COBRAProtein93 [PMM0229]

9. N-[(R)-4-Phosphopantothenoyl]-L-cysteine carboxy-lyase
   (R)-4-Phosphopantothenoyl-L-cysteine => CO2 + Pantetheine 4-phosphate  (cytoplasm)
   Genes: COBRAProtein93 [PMM0229]

10. ATP:pantetheine-4-phosphate adenylyltransferase
   ATP + Pantetheine 4-phosphate => Diphosphate + Dephospho-CoA  (cytoplasm)
   Genes: COBRAProtein17 [PMM0049] and COBRAProtein317 [PMM0884]

11. ATP:dephospho-CoA 3-phosphotransferase
   ATP + Dephospho-CoA => ADP + CoA  (cytoplasm)
   Genes: COBRAProtein17 [PMM0049] and COBRAProtein317 [PMM0884]

12. [Acyl-carrier-protein] 4'-pantetheine-phosphohydrolase
   H2O + Acyl-carrier protein => Pantetheine 4-phosphate + Apo-(acyl-carrier-protein)  (cytoplasm)

Subsystem: Pantothenate and CoA biosynthesis